Lactobacillus rhamnosus strain 214_LRHA (Tjmoutinho/Lactobacillus): Exchange and demand reactions
Organism: Lacticaseibacillus rhamnosus
106 reactions.

Boundary reactions, extracellular, both ways: H+; L-methionine R-oxide; Pb; Glycine; L-alanylglycine; ala-L-Thr-L; ala-L-glu-L; Salicin; Cd2+; GLUM; D-Fructose; Glycerol-3-phosphate; H2O; Cu2+; D-Mannitol; Cys-Gly; GLCN; NH3; hexanesulfonate; Fe2+; Maltose; Glycerol; Gly-Met; Phosphate; L-Methionine; Choline sulfate; Zn2+; Choline; ala-L-asp-L; Sucrose; Melibiose; ethanesulfonate; Dulcose; Taurine; Gly-Phe; D-Serine; L-Serine; Xylose; D-Methionine; N-Acetyl-D-glucosamine; Butyro-betaine; Gly-Cys; Ursin; LACT; XAN; Gly-Gln; Riboflavin; Amylotriose; Sorbitol; D-Alanine; Mg; D-Mannose; Thyminose; Isethionate; butanesulfonate; L-Lysine; BET; Gly-Tyr; fe3; Na+; Mn2+; Co2+; ARSENOBETAINE; L-Methionine S-oxide; Hg2+; Ala-Leu; L-Cysteate; gly-asp-L; D-Glucose; MOPS; TRHL; D-Ribose; crotonobetaine; Sulfoacetate; gly-pro-L; Maltohexaose; Gly-Leu; O2; gly-glu-L; methanesulfonate; Ala-Gln; Uracil; L-Glutamine; met-L-ala-L; gly-asn-L; K+; Ala-His; Thiamin; CELB; L-Inositol; CO2; Spermidine; PAN; Sulfate; Nicotinamide ribonucleotide; Heme; Cl-; ocdca; L-Tryptophan; Menaquinone 7; L-Arginine; Folate; Ca2+; L-Isoleucine; L-Valine.

Boundary reactions, cytosol, both ways: Biomass.